One subsystem of Prevotella_corporis_DSM_18810 (opencobra/cobratoolbox), a genome-scale metabolic model of Prevotella corporis DSM 18810 = JCM 8529: 8 reactions and 11 genes.

1. 4-amino-5-hydroxymethyl-2-methylpyrimidine synthetase
   H2O + 5-amino-1-(5-phospho-D-ribosyl)imidazole → phosphate + 4-Amino-5-hydroxymethyl-2-methylpyrimidine + glycolaldehyde + 0.5 O2  (cytosol)
   Genes: g.207237.CDS.621

2. hydroxymethylpyrimidine kinase (ATP), EC 2.7.1.49
   ATP + 4-Amino-5-hydroxymethyl-2-methylpyrimidine → H+ + ADP + 4-Amino-2-methyl-5-phosphomethylpyrimidine  (cytosol)
   Genes: g.207237.CDS.426 or g.207237.CDS.180

3. phosphomethylpyrimidine kinase, EC 2.7.4.7
   ATP + 4-Amino-2-methyl-5-phosphomethylpyrimidine → ADP + 2-Methyl-4-amino-5-hydroxymethylpyrimidine diphosphate  (cytosol)
   Genes: g.207237.CDS.426 or g.207237.CDS.180

4. thiamine-phosphate diphosphorylase, EC 2.5.1.3
   H+ + 2-Methyl-4-amino-5-hydroxymethylpyrimidine diphosphate + 4-Methyl-5-(2-phosphoethyl)-thiazole → Diphosphate + Thiamin monophosphate  (cytosol)
   Genes: g.207237.CDS.920 or g.207237.CDS.347 or g.207237.CDS.1429

5. thiamine-phosphate kinase, EC 2.7.4.16
   ATP + Thiamin monophosphate → ADP + Thiamine diphosphate  (cytosol)
   Genes: g.207237.CDS.2598

6. thiazole phosphate synthesis
   ATP + L-cysteine + 1-deoxy-D-xylulose 5-phosphate + L-tyrosine → H2O + H+ + CO2 + AMP + Diphosphate + L-alanine + 4-Hydroxy-benzyl alcohol + 4-Methyl-5-(2-phosphoethyl)-thiazole  (cytosol)
   Genes: g.207237.CDS.1557 and unknown genes and g.207237.CDS.478

7. Thiamin pyrophosphokinase (EC 2.7.6.2)
   ATP + Thiamin → H+ + AMP + Thiamine diphosphate  (cytosol)
   Genes: g.207237.CDS.937

8. thiaminase, EC 3.5.99.2
   H2O + Thiamin → H+ + 4-Amino-5-hydroxymethyl-2-methylpyrimidine + 4-Methyl-5-(2-hydroxyethyl)-thiazole  (cytosol)
   Genes: g.207237.CDS.949

Subsystem: Thiamine metabolism